AGORA2 Bifidobacterium pullorum DSM 20433: Reactions with no subsystem
Organism: Bifidobacterium pullorum DSM 20433
3 reactions and 6 genes.

- ADP [cytosol] + 4 proton [extracellular space] + hydrogenphosphate [cytosol] → ATP [cytosol] + Water [cytosol] + 3 proton [cytosol]. ATP synthase (four protons for one ATP) (EC 3.6.3.14), encoded by unknown genes and OU11_RS06275 and OU11_RS06260 and OU11_RS06265 and OU11_RS06255 and unknown gene and OU11_RS06270 and unknown gene.
- Reduced ferredoxin + Nicotinamide adenine dinucleotide phosphate ⇌ Oxidized ferredoxin + proton + Nicotinamide adenine dinucleotide phosphate - reduced in the cytosol. ferredoxin oxidoreductase (EC 1.18.1.2), encoded by OU11_RS08310.
- 0.0079397 10-Formyltetrahydrofolate + 0.0079397 2-Demethylmenaquinone 8 + 0.0079397 5-Methyltetrahydrofolate + 0.0079397 acyl carrier protein + 0.0018061 Peptidoglycan polymer (n subunits) + 0.0079397 Adenosylcobalamin + 0.0018061 Anteisoheptadecanoyllipoteichoic acid (n=24), linked, unsubstituted + 0.0018061 Anteisoheptadecanoyllipoteichoic acid (n=24), linked, N-acetyl-D-glucosamine + 0.0018061 Anteisoheptadecanoyllipoteichoic acid (n=24), linked, D-alanine substituted + 0.0018061 Anteisoheptadecanoyllipoteichoic acid (n=24), linked, glucose substituted + 0.26756 L-alanine + 0.0079397 S-Adenosyl-L-methionine + 0.1934 L-arginine + 0.14833 L-asparagine + 0.14833 L-aspartate + 41.2914 ATP + 0.0079397 calcium(2+) + 0.0079397 Chloride + 0.0085871 cardiolipin (tetraoctadecanoyl, n-C18:0) + 0.0085871 cardiolipin (14-methyl-hexadecanoyl, anteiso-C17) + 0.0085871 cardiolipin (15-methyl-hexadecanoyl, iso-C17) + 0.0079397 Coenzyme A + 0.0079397 Co2+ + 0.026124 CTP + 0.0079397 Cu2+ + 0.056954 L-cysteine + 0.0095924 dATP + 0.017277 dCTP + 0.017277 dGTP + DNA replication + 0.0095924 dTTP + 0.0079397 Flavin adenine dinucleotide oxidized + 0.0079397 Fe2+ + 0.0079397 Fe3+ + 0.261 L-glutamine + 0.261 L-glutamate + 0.40933 Glycine + 0.0018061 glycerol teichoic acid (n=45), linked, unsubstituted + 0.0018061 glycerol teichoic acid (n=45), linked, D-ala substituted + 0.0018061 glycerol teichoic acid (n=45), linked, glucose substituted + 0.0079397 Reduced glutathione + 0.042403 GTP + 41.257 proton + 0.081948 L-histidine + 0.0018061 Isoheptadecanoyllipoteichoic acid (n=24), linked, unsubstituted + 0.0018061 Isoheptadecanoyllipoteichoic acid (n=24), linked, N-acetyl-D-glucosamine + 0.0018061 Isoheptadecanoyllipoteichoic acid (n=24), linked, D-alanine substituted + 0.0018061 Isoheptadecanoyllipoteichoic acid (n=24), linked, glucose substituted + 0.27043 L-isoleucine + 0.0079397 potassium + 0.34746 L-leucine + 0.3237 L-lysine + 0.1135 L-methionine + 0.0079397 magnesium + 0.0079397 Mn2+ + 0.0079397 Menaquinone 8 + 0.0079397 Nicotinamide adenine dinucleotide + 0.0079397 Nicotinamide adenine dinucleotide phosphate + 0.0085871 phosphatidylethanolamine (dioctadecanoyl, n-C18:0) + 0.0085871 Phosphatidylethanolamine (14-methyl-hexadecanoyl, anteiso-C17) + 0.0085871 Phosphatidylethanolamine (15-methyl-hexadecanoyl, iso-C17) + 0.0085871 Phosphatidylglycerol (dioctadecanoyl, n-C18:0) + 0.0085871 Phosphatidylglycerol (14-methyl-hexadecanoyl, anteiso-C17) + 0.0085871 Phosphatidylglycerol (15-methyl-hexadecanoyl, iso-C17) + 0.17619 L-phenylalanine + 0.0079397 Protoheme + 0.16103 L-proline + Protein biosynthesis + 0.0079397 Putrescine + 0.0079397 Pyridoxal 5-phosphate + 0.0079397 Ubiquinone-8 + 0.0079397 Riboflavin + RNA transcription + 0.21675 L-serine + 0.0079397 Siroheme + 0.0079397 sulfate + 0.0079397 Spermidine + 0.0018061 Stearoyllipoteichoic acid (n=24), linked, unsubstituted + 0.0018061 Stearoyllipoteichoic acid (n=24), linked, N-acetyl-D-glucosamine + 0.0018061 Stearoyllipoteichoic acid (n=24), linked, D-alanine substituted + 0.0018061 Stearoyllipoteichoic acid (n=24), linked, glucose substituted + 0.0018061 minor teichoic acid (acetylgalactosamine glucose phosphate, n=30) + 0.0079397 5,6,7,8-Tetrahydrofolate + 0.0079397 Thiamine diphosphate + 0.18684 L-threonine + 0.054496 L-tryptophan + 0.11104 L-tyrosine + 0.0018061 Undecaprenyl diphosphate + 0.028225 UTP + 0.30772 L-valine + 0.0079397 Zinc → 0.0072242 Peptidoglycan polymer (n-1 subunits) + 41.257 ADP + 0.0079397 apoprotein + Produced biomass + 0.0079397 Cobinamide + 0.0079397 5,6-Dimethylbenzimidazole + 45.354 Water + 41.2491 hydrogenphosphate + 0.18488 Diphosphate in the cytosol. bio1, no gene assigned.